861.5 (emmamglass/Bacterial_Pathogens_GENRE_Database): Citrate cycle (TCA cycle)
Organism: Fusobacterium ulcerans
4 reactions and 17 genes.
The model file names no subsystems; reactions are grouped by the subsystem or pathway that their identifiers have in BiGG, VMH, KEGG or MetaCyc, so a group may be only a fragment of its pathway.
Gene identifiers with a prefix, such as ful:C4N20_05175, appear to be sequence matches in KEGG and can belong to other species.

- Q + Succinate <-> QH2 + Fumarate in the cytosol. Complex_II (EC 1.3.5.1), encoded by ful:C4N20_05175 or ful:C4N20_15535 or lng:BSQ50_03445 or fva:FV113G1_03730 or ful:C4N20_04560 or caba:SBC2_75270 or ful:C4N20_15530 or cpy:Cphy_3299 or cpaf:C6V80_06020 or abae:CL176_00560 or bcir:C2I06_14410 or bbm:BN115_1558 or cts:Ctha_1260 or dau:Daud_1249.
- L-Malate <-> H2O + Fumarate in the cytosol. Fumarate Hydratase (EC 4.2.1.2), encoded by ful:C4N20_15400 or ful:C4N20_15405.
- Citrate <-> H2O + cis-Aconitate in the cytosol. Aconitate Hydratase (EC 4.2.1.3, 4.2.1.4), encoded by hyf:DTO96_101282.
- cis-Aconitate + H2O <-> Isocitrate in the cytosol. Aconitate Hydratase, Cytoplasmic, Putative / Citrate Hydro-Lyase/Aconitase, Putative (EC 4.2.1.3), encoded by hyf:DTO96_101282.